Inorganic Ion Transport and Metabolism in an organism or community that the file does not name
Subsystem of iJL197 (jclachance/iJL208), a genome-scale metabolic model of an organism or community that the file does not name. It holds 15 reactions and 11 genes.

- ATP [cytosol] + Co2+ [extracellular space] + H2O [cytosol] => ADP [cytosol] + Co2+ [cytosol] + H+ [cytosol] + Phosphate [cytosol]. Cobalt transport via ABC system, encoded by Mfl152 and Mfl153 and cbiQ.
- Chloride [extracellular space] <=> Chloride [cytosol]. chlorideion transport out via diffusion, no gene assigned.
- ATP [cytosol] + Cu2+ [cytosol] + H2O [cytosol] => ADP [cytosol] + Cu2+ [extracellular space] + H+ [cytosol] + Phosphate [cytosol]. Copper export via ATPase (EC 3.6.3, 3.6.3.4), encoded by mgtA. Closed in the default model.
- ATP [cytosol] + Fe3+ [extracellular space] + H2O [cytosol] => ADP [cytosol] + Fe3+ [cytosol] + H+ [cytosol] + Phosphate [cytosol]. iron (III) transport via ABC system (EC 3.6.3.30), no gene assigned.
- H+ [extracellular space] + potassium [extracellular space] <=> H+ [cytosol] + potassium [cytosol]. potassium reversible transport  via proton symport, encoded by Mfl165 and Mfl164.
- ATP [cytosol] + H2O [cytosol] + magnesium [extracellular space] => ADP [cytosol] + H+ [cytosol] + magnesium [cytosol] + Phosphate [cytosol]. magnesium transport via ABC system (EC 3.6.3.2), encoded by Mfl217 or mgtA or mgtA.
- Ammonium [extracellular space] <=> Ammonium [cytosol]. Ammonia reversible transport, no gene assigned.
- ATP [cytosol] + H2O [cytosol] + Phosphate [extracellular space] => ADP [cytosol] + H+ [cytosol] + 2 Phosphate [cytosol]. phosphate transport via ABC system (EC 3.6.3.27), encoded by Mfl233 and Mfl234 and pstB.
- H2O + Diphosphate => H+ + 2 Phosphate in the cytosol. inorganic diphosphatase (EC 3.6.1.1), encoded by ppa.
- ATP [cytosol] + H2O [cytosol] + Zinc [extracellular space] => ADP [cytosol] + H+ [cytosol] + Phosphate [cytosol] + Zinc [cytosol]. Zinc transport via ABC system (EC 3.6.3.5), no gene assigned.
- Calcium [extracellular space] <=> Calcium [cytosol]. Calcium transport, no gene assigned.
- Mn2+ [extracellular space] <=> Mn2+ [cytosol]. Mn2+ transport, no gene assigned.
- Molybdate [extracellular space] <=> Molybdate [cytosol]. Molybdate transport, no gene assigned.
- Sodium [extracellular space] <=> Sodium [cytosol]. Sodium transport, no gene assigned.
- Nickel [extracellular space] <=> Nickel [cytosol]. Nickel transport, encoded by Mfl217.

Genes: Mfl152, Mfl153, cbiQ, mgtA, Mfl165, Mfl164, Mfl217, Mfl233, Mfl234, pstB, ppa